One subsystem of AGORA2 Lachnoclostridium nov ERR2230076, a genome-scale metabolic model of Lachnoclostridium nov ERR2230076, version 2.01: 5 reactions and 5 genes.
Reactions are grouped by the subsystem they have in other AGORA2 strains.

1. fumarate reductase, EC 1.3.99.1
   2-Demethylmenaquinol 8 + Fumarate => 2-Demethylmenaquinone 8 + Succinate  (cytoplasm)

2. fumarate reductase, EC 1.3.99.1
   Fumarate + Ubiquinol-8 => Ubiquinone-8 + Succinate  (cytoplasm)

3. Fumarase, EC 4.2.1.2
   Fumarate + H2O <=> L-malate  (cytoplasm)
   Genes: ERR2230076.contigs.RAST.CDS.3466 or ERR2230076.contigs.RAST.CDS.3467

4. Oxaloacetate synthase, reversible, EC 2.3.3.1, 2.3.3.3, 4.1.3.7
   Citrate + CoA + H+ <=> Acetyl-CoA + H2O + Oxaloacetate  (cytoplasm)
   Genes: ERR2230076.contigs.RAST.CDS.2984 or ERR2230076.contigs.RAST.CDS.351

5. phosphoenolpyruvate carboxykinase, EC 4.1.1.49
   ATP + Oxaloacetate <=> ADP + CO2 + Phosphoenolpyruvate  (cytoplasm)
   Genes: ERR2230076.contigs.RAST.CDS.3476

Subsystem: Citric acid cycle